Lactobacillus_SEED_model (zimmmermann-kogadeeva-group/GEMsembler): D-Glutamine and D-glutamate metabolism
Organism: an organism or community that the file does not name
3 reactions and 2 genes.
The model file names no subsystems; reactions are grouped by the subsystem or pathway that their identifiers have in BiGG, VMH, KEGG or MetaCyc, so a group may be only a fragment of its pathway.

- L-Glutamate <=> D-Glutamate in the cytosol_0. glutamate racemase (EC 5.1.1.3), encoded by WP_003644631.1 or WP_003644607.1.
- ATP + UDP-N-acetylmuramoyl-L-alanine + D-Glutamate => H+ + Phosphate + ADP + UDP-N-acetylmuramoyl-L-alanyl-D-glutamate in the cytosol_0. UDP-N-acetylmuramoyl-L-alanine:D-glutamate ligase(ADP-forming) (EC 6.3.2.9), encoded by unknown gene.
- L-Alanine + UDP-MurNAc + ATP => UDP-N-acetylmuramoyl-L-alanine + H+ + ADP + Phosphate in the cytosol_0. UDP-N-acetylmuramate:L-alanine ligase (ADP-forming) (EC 6.3.2.8), encoded by unknown gene.

Genes: WP_003644631.1, WP_003644607.1